# De Novo Triacylglycerol Biosynthesis TG(21:0/12:0/i-17:0) (SMP0102135, PW103175)

Organism: Mus musculus
Category: Metabolic

## Description
A triglyceride (TG, triacylglycerol, TAG, or triacylglyceride) is an ester derived from glycerol and three fatty acids. Triglycerides are the main constituents of body fat in humans and other animals, as well as vegetable fat. They are also present in the blood to enable the bidirectional transference of adipose fat and blood glucose from the liver, and are a major component of human skin oils (Wikipedia). De novo biosynthesis of triglycerides is also known as the phosphatidic acid pathway, and it is mainly associated with the liver and adipose tissue. All membrane-localized enzymes are coloured dark green in the image. First, dihydroxyacetone phosphate (or glycerone phosphate) from glycolysis is used by the cytosolic enzyme glycerol-3-phosphate dehydrogenase [NAD(+)] to synthesize sn-glycerol 3-phosphate. Second, the mitochondrial outer membrane enzyme glycerol-3-phosphate acyltransferase esterifies an acyl-group to the sn-1 position of sn-glycerol 3-phosphate to form 1-acyl-sn-glycerol 3-phosphate (lysophosphatidic acid or LPA). The next three steps are localized to the endoplasmic reticulum membrane. The enzyme 1-acyl-sn-glycerol-3-phosphate acyltransferase converts LPA into phosphatidic acid (1,2-diacyl-sn-glycerol 3-phosphate) by esterifying an acyl-group to the sn-2 position of the glycerol backbone. Next, magnesium-dependent phosphatidate phosphatase catalyzes the conversion of phosphatidic acid into diacylglycerol. Last, the enzyme diacylglycerol O-acyltransferase synthesizes triacylglycerol from diacylglycerol and a fatty acyl-CoA.

## Proteins
Diacylglycerol O-acyltransferase 1 (Dgat1, Q9Z2A7); Glycerol-3-phosphate acyltransferase 1, mitochondrial (Gpam, Q61586); Phosphatidate phosphatase LPIN1 (Lpin1, Q91ZP3); 1-acyl-sn-glycerol-3-phosphate acyltransferase beta (Agpat2, Q8K3K7); Glycerol-3-phosphate dehydrogenase [NAD(+)], cytoplasmic (Gpd1, P13707)

## Metabolites
Coenzyme A; DG(21:0/12:0/0:0); Dihydroxyacetone phosphate; Glycerol 3-phosphate; Heneicosanoyl-CoA; Hydrogen Ion; Isoheptadecanoyl-CoA; LPA(21:0/0:0); Lauroyl-CoA; NAD; NADH; PA(21:0/12:0); Phosphate; TG(21:0/12:0/i-17:0); Water

## Reactions and transport
1. NADH + Dihydroxyacetone phosphate + Hydrogen Ion => NAD + Glycerol 3-phosphate; catalyst: Glycerol-3-phosphate dehydrogenase [NAD(+)], cytoplasmic (Gpd1)
2. Heneicosanoyl-CoA + Glycerol 3-phosphate => Coenzyme A + LPA(21:0/0:0); catalyst: Glycerol-3-phosphate acyltransferase 1, mitochondrial (Gpam)
3. Transport: LPA(21:0/0:0) [Mitochondrial Outer Membrane] => LPA(21:0/0:0) [Endoplasmic Reticulum Membrane]
4. LPA(21:0/0:0) + Lauroyl-CoA => Coenzyme A + PA(21:0/12:0); catalyst: 1-acyl-sn-glycerol-3-phosphate acyltransferase beta (Agpat2)
5. Water + PA(21:0/12:0) => DG(21:0/12:0/0:0) + Phosphate; catalyst: Phosphatidate phosphatase LPIN1 (Lpin1)
6. DG(21:0/12:0/0:0) + Isoheptadecanoyl-CoA => Coenzyme A + TG(21:0/12:0/i-17:0); catalyst: Diacylglycerol O-acyltransferase 1 (Dgat1)

## Linked pathways
Glycolysis via Dihydroxyacetone phosphate